filtered-Reactions.tbl (DriesClose/Validation-PaRMMoSaHN): Bifidobacterium shunt
Organism: an organism or community that the file does not name
35 reactions and 19 genes.

1. ATP:D-glucose 6-phosphotransferase (rxn00216_c0), EC 2.7.1.1, 2.7.1.2
   D-Glucose + ATP -> H+ + ADP + D-glucose-6-phosphate  (cytosol)
   Genes: KDHFCO_11945

2. D-glucose-6-phosphate aldose-ketose-isomerase (rxn00558_c0), EC 5.3.1.9
   D-glucose-6-phosphate <-> D-fructose-6-phosphate  (cytosol)
   Genes: KDHFCO_12730

3. D-Fructose 6-phosphate:D-glyceraldehyde-3-phosphate glycolaldehyde transferase (rxn00785_c0), EC 2.2.1.1
   D-fructose-6-phosphate + Glyceraldehyde3-phosphate <-> D-Xylulose5-phosphate + D-Erythrose4-phosphate  (cytosol)
   Genes: KDHFCO_04545

4. D-Ribulose-5-phosphate 3-epimerase (rxn01116_c0), EC 5.1.3.1
   D-Ribulose5-phosphate <-> D-Xylulose5-phosphate  (cytosol)
   Genes: KDHFCO_05000 or KDHFCO_11400

5. Sedoheptulose-7-phosphate:D-glyceraldehyde-3-phosphate glycolaldehyde transferase (rxn01200_c0), EC 2.2.1.1
   Glyceraldehyde3-phosphate + Sedoheptulose7-phosphate <-> ribose-5-phosphate + D-Xylulose5-phosphate  (cytosol)
   Genes: KDHFCO_04545

6. D-ribose-5-phosphate aldose-ketose-isomerase (rxn00777_c0), EC 5.3.1.6
   ribose-5-phosphate <-> D-Ribulose5-phosphate  (cytosol)
   Genes: KDHFCO_13065

7. D-ribose-5-phosphate aldose-ketose-isomerase (rxn15114_c0), EC 5.3.1.6
   alpha-D-Ribose 5-phosphate <-> D-Ribulose5-phosphate  (cytosol)
   Genes: KDHFCO_13065

8. sedoheptulose-7-phosphate:D-glyceraldehyde-3-phosphate glycolaldehydetransferase (rxn04443_c0), EC 2.2.1.1
   ribose-5-phosphate + Aminofructose 6-phosphate <-> Sedoheptulose7-phosphate + Iminoerythrose 4-phosphate  (cytosol)
   Genes: KDHFCO_04545

9. D-Sedoheptulose-7-phosphate:thiamin diphosphate glycolaldehydetransferase (rxn04678_c0), EC 2.2.1.1
   TPP + Sedoheptulose7-phosphate <-> ribose-5-phosphate + 2-(1,2-Dihydroxyethyl)-TPP  (cytosol)
   Genes: KDHFCO_04545

10. D-xylulose-5-phosphate:thiamin diphosphate glycolaldehydetransferase (rxn04676_c0), EC 2.2.1.1
   TPP + D-Xylulose5-phosphate <-> Glyceraldehyde3-phosphate + 2-(1,2-Dihydroxyethyl)-TPP  (cytosol)
   Genes: KDHFCO_04545

11. D-Glyceraldehyde-3-phosphate:NAD+ oxidoreductase(phosphorylating) (rxn00781_c0), EC 1.2.1.12
   Phosphate + NAD + Glyceraldehyde3-phosphate <-> H+ + NADH + 1,3-Bisphospho-D-glycerate  (cytosol)
   Genes: KDHFCO_02840 or KDHFCO_13210

12. ATP:3-phospho-D-glycerate 1-phosphotransferase (rxn01100_c0), EC 2.7.2.3
   ATP + 3-Phosphoglycerate <-> ADP + 1,3-Bisphospho-D-glycerate  (cytosol)
   Genes: KDHFCO_01325

13. Sedoheptulose-7-phosphate:D-glyceraldehyde-3-phosphate glycolaldehyde transferase (rxn15228_c0), EC 2.2.1.1
   Glyceraldehyde3-phosphate + Sedoheptulose7-phosphate <-> D-Xylulose5-phosphate + alpha-D-Ribose 5-phosphate  (cytosol)
   Genes: KDHFCO_04545

14. beta-D-Fructose 6-phosphate:D-glyceraldehyde-3-phosphate glycolaldehyde transferase (rxn15271_c0), EC 2.2.1.1
   Glyceraldehyde3-phosphate + 6-O-phosphonato-beta-D-fructofuranose <-> D-Xylulose5-phosphate + D-Erythrose4-phosphate  (cytosol)
   Genes: KDHFCO_04545

15. sedoheptulose-7-phosphate:D-glyceraldehyde-3-phosphate glycolaldehydetransferase (rxn15630_c0), EC 2.2.1.1
   Aminofructose 6-phosphate + alpha-D-Ribose 5-phosphate <-> Sedoheptulose7-phosphate + Iminoerythrose 4-phosphate  (cytosol)
   Genes: KDHFCO_04545

16. D-Sedoheptulose-7-phosphate:thiamin diphosphate glycolaldehydetransferase (rxn15640_c0), EC 2.2.1.1
   TPP + Sedoheptulose7-phosphate <-> 2-(1,2-Dihydroxyethyl)-TPP + alpha-D-Ribose 5-phosphate  (cytosol)
   Genes: KDHFCO_04545

17. beta-D-Glucose 6-phosphate ketol-isomerase (rxn02380_c0), EC 5.3.1.9
   beta-D-Glucose 6-phosphate <-> D-fructose-6-phosphate  (cytosol)
   Genes: KDHFCO_12730

18. alpha-D-Glucose 6-phosphate ketol-isomerase (rxn01977_c0), EC 5.3.1.9
   D-glucose-6-phosphate <-> beta-D-Glucose 6-phosphate  (cytosol)
   Genes: KDHFCO_12730

19. ATP:acetate phosphotransferase (rxn00225_c0), EC 2.7.2.1
   ATP + Acetate <-> ADP + Acetylphosphate  (cytosol)
   Genes: KDHFCO_11885 or KDHFCO_11890

20. 2-phospho-D-glycerate hydro-lyase (phosphoenolpyruvate-forming) (rxn00459_c0), EC 4.2.1.11
   2-Phospho-D-glycerate <-> H2O + Phosphoenolpyruvate  (cytosol)
   Genes: KDHFCO_01500 or KDHFCO_01505 or KDHFCO_03280

21. ATP:pyruvate 2-O-phosphotransferase (rxn00148_c0), EC 2.7.1.40
   H+ + ADP + Phosphoenolpyruvate -> Pyruvate + ATP  (cytosol)
   Genes: KDHFCO_05865

22. (S)-Lactate:NAD+ oxidoreductase (rxn00499_c0), EC 1.1.1.27
   NAD + L-Lactate <-> H+ + Pyruvate + NADH  (cytosol)
   Genes: KDHFCO_02065 or KDHFCO_02475 or KDHFCO_05870 or KDHFCO_07460

23. GTP:pyruvate 2-O-phosphotransferase (rxn00304_c0), EC 2.7.1.40
   H+ + Phosphoenolpyruvate + GDP -> Pyruvate + GTP  (cytosol)
   Genes: KDHFCO_05865

24. CTP:pyruvate 2-O-phosphotransferase (rxn00411_c0), EC 2.7.1.40
   H+ + Phosphoenolpyruvate + CDP -> Pyruvate + CTP  (cytosol)
   Genes: KDHFCO_05865

25. UTP:pyruvate 2-O-phosphotransferase (rxn00460_c0), EC 2.7.1.40
   H+ + UDP + Phosphoenolpyruvate -> Pyruvate + UTP  (cytosol)
   Genes: KDHFCO_05865

26. ITP:pyruvate 2-O-phosphotransferase (rxn00517_c0), EC 2.7.1.40
   H+ + Phosphoenolpyruvate + IDP -> Pyruvate + ITP  (cytosol)
   Genes: KDHFCO_05865

27. dATP:pyruvate 2-O-phosphotransferase (rxn00840_c0), EC 2.7.1.40
   H+ + Phosphoenolpyruvate + dADP -> Pyruvate + dATP  (cytosol)
   Genes: KDHFCO_05865

28. dGTP:pyruvate 2-O-phosphotransferase (rxn01354_c0), EC 2.7.1.40
   H+ + Phosphoenolpyruvate + dGDP -> Pyruvate + dGTP  (cytosol)
   Genes: KDHFCO_05865

29. NTP:pyruvate O2-phosphotransferase (rxn01667_c0), EC 2.7.1.40
   H+ + Phosphoenolpyruvate + NDP -> Pyruvate + NTP  (cytosol)
   Genes: KDHFCO_05865

30. ATP:beta-D-glucose 6-phosphotransferase (rxn01169_c0), EC 2.7.1.1, 2.7.1.2
   beta-D-Glucose + ATP -> H+ + ADP + beta-D-Glucose 6-phosphate  (cytosol)
   Genes: KDHFCO_11945

31. 3-Mercaptolactate:NAD+ oxidoreductase (rxn02228_c0), EC 1.1.1.27
   NAD + 3-Mercaptolactate <-> H+ + NADH + Mercaptopyruvate  (cytosol)
   Genes: KDHFCO_02065 or KDHFCO_02475 or KDHFCO_05870 or KDHFCO_07460

32. 3-Phospho-D-erythronate hydro-lyase (rxn02936_c0), EC 4.2.1.11
   3-Phospho-D-erythronate <-> H2O + Phosphoenol-4-deoxy-3-tetrulosonate  (cytosol)
   Genes: KDHFCO_01500 or KDHFCO_01505 or KDHFCO_03280

33. ATP:alpha-D-glucose 6-phosphotransferase (rxn15249_c0), EC 2.7.1.1, 2.7.1.2
   ATP + ALPHA-D-GLUCOSE -> H+ + ADP + 6-O-phosphonato-alpha-D-glucopyranose  (cytosol)
   Genes: KDHFCO_11945

34. alpha-D-Glucose 6-phosphate ketol-isomerase (rxn15364_c0), EC 5.3.1.9
   6-O-phosphonato-alpha-D-glucopyranose <-> 6-O-phosphonato-beta-D-fructofuranose  (cytosol)
   Genes: KDHFCO_12730

35. Ribulose Phosphate 3 Epimerase (rxn33862_c0), EC 5.1.3.1
   L-ribulose-5-phosphate <-> L-Xylulose 5-phosphate  (cytosol)
   Genes: KDHFCO_05000 or KDHFCO_11400